AGORA2 Aeromonas hydrophila 187: Thiamine metabolism
Organism: Aeromonas hydrophila 187
13 reactions and 16 genes.

- 5-amino-1-(5-phospho-D-ribosyl)imidazole + H2O -> 4-Amino-5-hydroxymethyl-2-methylpyrimidine + glycolaldehyde + 0.5 O2 + phosphate in the cytosol. 4-amino-5-hydroxymethyl-2-methylpyrimidine synthetase, encoded by F880_RS0117270. MetaNetX MNXR80464.
- 4-Amino-5-hydroxymethyl-2-methylpyrimidine + ATP -> 4-Amino-2-methyl-5-phosphomethylpyrimidine + ADP + H+ in the cytosol. hydroxymethylpyrimidine kinase (ATP) (EC 2.7.1.49), encoded by F880_RS0117275. MetaNetX MNXR2985.
- 4-Amino-2-methyl-5-phosphomethylpyrimidine + ATP -> 2-Methyl-4-amino-5-hydroxymethylpyrimidine diphosphate + ADP in the cytosol. phosphomethylpyrimidine kinase (EC 2.7.4.7), encoded by 1268077.3.3377_18_5.peg. MetaNetX MNXR69768.
- 2-Methyl-4-amino-5-hydroxymethylpyrimidine diphosphate + 4-Methyl-5-(2-phosphoethyl)-thiazole + H+ -> Diphosphate + Thiamin monophosphate in the cytosol. thiamine-phosphate diphosphorylase (EC 2.5.1.3), encoded by F880_RS0117275. MetaNetX MNXR55960.
- ATP + Thiamin monophosphate -> ADP + Thiamine diphosphate in the cytosol. thiamine-phosphate kinase (EC 2.7.4.16), encoded by WP_017783740.1 or F880_RS0121835.
- 2-Methyl-4-amino-5-hydroxymethylpyrimidine diphosphate + 4-Methyl-5-[2-(phosphonooxy)ethyl]-1,3-thiazole-2-carboxylate + 2 H+ <-> CO2 + Diphosphate + Thiamin monophosphate in the cytosol. Thiamine-phosphate diphosphorylase, encoded by 1268077.3.3377_18_5.peg.
- 5-amino-1-(5-phospho-D-ribosyl)imidazole + H2O + NAD+ -> 4-Amino-2-methyl-5-phosphomethylpyrimidine + 2 Formate + 3 H+ + NADH in the cytosol. 4-amino-2-methyl-5-phosphomethylpyrimidine synthetase, no gene assigned. MetaNetX MNXR68362.
- 5-amino-1-(5-phospho-D-ribosyl)imidazole + S-Adenosyl-L-methionine -> 4-Amino-2-methyl-5-phosphomethylpyrimidine + carbon monoxide + 5-Deoxyadenosine + Formate + 2 H+ + L-methionine in the cytosol. 4-amino-2-methyl-5-phosphomethylpyrimidine synthetase, encoded by 1268077.3.3376_16.peg.
- Adenylyl-[ThiS protein] + S-sulfanylcysteine-[IscS protein] + NADPH <-> AMP + HS-[IscS protein] + NADP+ + Thiocarboxy-[ThiS protein] in the cytosol. tRNA uracil 4-sulfurtransferase, encoded by 1268077.3.999_21.peg.
- 1-deoxy-D-xylulose 5-phosphate + Iminoglycine + Thiocarboxy-[ThiS protein] <-> 2-[(2R,5Z)-2-Carboxy-4-methylthiazol-5(2H)-ylidene]ethyl phosphate + 2 H2O + H+ + [ThiS protein] in the cytosol. Thiazole synthase, encoded by 1268077.3.3380.peg.
- ATP + L-cysteine + 1-deoxy-D-xylulose 5-phosphate + L-tyrosine -> 4-Hydroxy-benzyl alcohol + 4-Methyl-5-(2-phosphoethyl)-thiazole + L-alanine + AMP + CO2 + H2O + H+ + Diphosphate in the cytosol. thiazole phosphate synthesis, encoded by F880_RS0117280 and unknown gene and F880_RS0117290 and unknown gene and F880_RS0117285 and (WP_017781314.1 or F880_RS0107950). MetaNetX MNXR69971.
- ATP + Thiamin -> ADP + H+ + Thiamin monophosphate in the cytosol. thiamine kinase (EC 2.7.1.89), encoded by F880_RS0115305.
- H2O + Thiamin -> 4-Amino-5-hydroxymethyl-2-methylpyrimidine + 4-Methyl-5-(2-hydroxyethyl)-thiazole + H+ in the cytosol. thiaminase (EC 3.5.99.2), encoded by WP_017766092.1 or F880_RS0106045. MetaNetX MNXR5106.

Genes: F880_RS0117270, 1268077.3.3376_16.peg, 1268077.3.3380.peg, F880_RS0117275, 1268077.3.3377_18_5.peg, 1268077.3.999_21.peg, F880_RS0117280, F880_RS0117290, F880_RS0117285, WP_017781314.1, F880_RS0107950, F880_RS0115305, WP_017766092.1, F880_RS0106045, WP_017783740.1, F880_RS0121835